One subsystem of Path2Models BMID000000141754, a genome-scale metabolic model of Aliivibrio salmonicida (strain LFI1238): 12 reactions and 11 genes.
The model assigns no subsystems; reactions are grouped by the KEGG pathway of their KEGG reaction, so a group may be only a fragment of its pathway. Arrows are two-way because the pipeline did not curate directions.

- H2O + Thiamine <=> H(+) + 4-amino-5-hydroxymethyl-2-methylpyrimidine + 5-(2-hydroxyethyl)-4-methylthiazole in the intracellular. Thiamin hydrolase (EC 3.5.99.2), encoded by VSAL_II0490. KEGG R02133.
- 4-amino-5-hydroxymethyl-2-methylpyrimidine <=> 5-amino-1-(5-phosphonato-D-ribosyl)imidazol-3-ium in the intracellular. R03472, encoded by VSAL_I2983. KEGG R03472.
- H(+) + ADP + 4-amino-2-methyl-5-phosphonatomethylpyrimidine(2-) <=> ATP + 4-amino-5-hydroxymethyl-2-methylpyrimidine in the intracellular. ATP:4-amino-5-hydroxymethyl-2-methylpyrimidine 5-phosphotransferase (EC 2.7.1.49), encoded by VSAL_II0486. KEGG R03471.
- H(+) + ADP + 4-methyl-5-(2-phosphonatooxyethyl)thiazole(2-) <=> ATP + 5-(2-hydroxyethyl)-4-methylthiazole in the intracellular. ATP:4-methyl-5-(2-hydroxyethyl)-thiazole 2-phosphotransferase (EC 2.7.1.50), encoded by VSAL_II0491. KEGG R04448.
- L-cysteine zwitterion + [Enzyme]-cysteine <=> L-alanine zwitterion + [Enzyme]-S-sulfanylcysteine in the intracellular. L-cysteine:[ThiI] sulfurtransferase (EC 2.8.1.7), encoded by VSAL_I0717. KEGG R07460.
- [Enzyme]-S-sulfanylcysteine + C15813 <=> C15814 in the intracellular. R07461, encoded by VSAL_I0938. KEGG R07461.
- 2-Methyl-4-amino-5-hydroxymethylpyrimidine diphosphate + ADP <=> ATP + 4-amino-2-methyl-5-phosphonatomethylpyrimidine(2-) in the intracellular. ATP:4-amino-2-methyl-5-phosphomethylpyrimidine phosphotransferase (EC 2.7.4.7), encoded by VSAL_II0486. KEGG R04509.
- H(+) + 2-Methyl-4-amino-5-hydroxymethylpyrimidine diphosphate + 4-methyl-5-(2-phosphonatooxyethyl)thiazole(2-) <=> diphosphate(3-) + thiamine(1+) monophosphate(2-) in the intracellular. 2-methyl-4-amino-5-hydroxymethylpyrimidine-diphosphate:4-methyl-5-(2-phosphoethyl)-thiazole 2-methyl-4-aminopyridine-5-methenyltransferase (EC 2.5.1.3), encoded by VSAL_I2984 or VSAL_II0492. KEGG R03223.
- diphosphate(3-) + C15813 <=> C15810 + ATP in the intracellular. ATP:[ThiS] adenylyltransferase (EC 2.7.7.73), encoded by VSAL_I2985. KEGG R07459.
- ATP + thiamine(1+) monophosphate(2-) <=> ADP + Thiamine diphosphate in the intracellular. ATP:thiamin-phosphate phosphotransferase (EC 2.7.4.16), encoded by VSAL_I0927. KEGG R00617.
- H2O + Thiamine diphosphate <=> H(+) + thiamine(1+) monophosphate(2-) + phosphate in the intracellular. Thiamin diphosphate phosphohydrolase (EC 3.6.1.15), encoded by VSAL_I0927. KEGG R00615.
- H(+) + pyruvate + D-glyceraldehyde 3-phosphate <=> CO(2) + 1-deoxy-D-xylulose 5-phosphate(2-) in the intracellular. 1-Deoxy-D-xylulose-5-phosphate pyruvate-lyase (carboxylating) (EC 2.2.1.7), encoded by VSAL_I0933. KEGG R05636.

Subsystem: Thiamine metabolism